Fatty Acid Metabolism in an organism or community that the file does not name
Subsystem of SRR9222296.asm1 (Gibbons-Lab/2021_microbiome_course_data), a genome-scale metabolic model of an organism or community that the file does not name. It holds 12 reactions and 3 genes.
The model file names no subsystems; reactions are grouped by the subsystem or pathway that their identifiers have in BiGG, VMH, KEGG or MetaCyc, so a group may be only a fragment of its pathway.

- H+ + Nicotinamide adenine dinucleotide phosphate - reduced + O2 + Stearoyl-CoA (n-C18:0CoA) → 2 H2O + Nicotinamide adenine dinucleotide phosphate + Octadecenoyl-CoA (n-C18:1CoA) in the cytosol. Stearoyl CoA desaturase  n C180CoA   n C181CoA (EC 1.14.19.1), no gene assigned. MetaNetX MNXR97240.
- ATP + Coenzyme A + Tetradecenoate (n-C14:1) → AMP + Diphosphate + Tetradecenoyl-CoA (n-C14:1CoA) in the cytosol. Fatty acid  CoA ligase  tetradecenoate (EC 6.2.1.3), encoded by k79_60_1. MetaNetX MNXR99148.
- ATP + 8 Coenzyme A + 6 Flavin adenine dinucleotide oxidized + 7 H2O + Hexadecenoate (n-C16:1) + 7 Nicotinamide adenine dinucleotide → 8 Acetyl-CoA + AMP + 6 Flavin adenine dinucleotide reduced + 7 H+ + 7 Nicotinamide adenine dinucleotide - reduced + Diphosphate in the cytosol. FAO11, no gene assigned. MetaNetX MNXR99247.
- Acetyl-CoA + 8 H+ + 3 Malonyl CoA + 6 Nicotinamide adenine dinucleotide phosphate - reduced → 3 CO2 + 4 Coenzyme A + 2 H2O + 6 Nicotinamide adenine dinucleotide phosphate + Octanoate (n-C8:0) in the cytosol. Fatty acid synthase  n C80   lumped reaction (EC 2.3.1.85), encoded by k79_115_44. MetaNetX MNXR99416.
- 3 H+ + Malonyl CoA + 2 Nicotinamide adenine dinucleotide phosphate - reduced + Octanoate (n-C8:0) → CO2 + Coenzyme A + Decanoate (n-C10:0) + H2O + 2 Nicotinamide adenine dinucleotide phosphate in the cytosol. Fatty acid synthase  n C100 (EC 2.3.1.85), encoded by k79_115_44. MetaNetX MNXR99382.
- Decanoate (n-C10:0) + 3 H+ + Malonyl CoA + 2 Nicotinamide adenine dinucleotide phosphate - reduced → CO2 + Coenzyme A + Dodecanoate (n-C12:0) + H2O + 2 Nicotinamide adenine dinucleotide phosphate in the cytosol. Fatty acid synthase  n C120 (EC 2.3.1.85), encoded by k79_115_44. MetaNetX MNXR99386.
- Dodecanoate (n-C12:0) + 3 H+ + Malonyl CoA + 2 Nicotinamide adenine dinucleotide phosphate - reduced → CO2 + Coenzyme A + H2O + 2 Nicotinamide adenine dinucleotide phosphate + Tetradecanoate (n-C14:0) in the cytosol. Fatty acid synthase  n C140 (EC 2.3.1.85), encoded by k79_115_44 or k79_73_223. MetaNetX MNXR99390.
- 3 H+ + Malonyl CoA + 2 Nicotinamide adenine dinucleotide phosphate - reduced + Tetradecanoate (n-C14:0) → CO2 + Coenzyme A + H2O + Hexadecanoate (n-C16:0) + 2 Nicotinamide adenine dinucleotide phosphate in the cytosol. Fatty acid synthase  n C160 (EC 2.3.1.85), encoded by k79_115_44. MetaNetX MNXR99396.
- 3 H+ + Hexadecanoate (n-C16:0) + Malonyl CoA + 2 Nicotinamide adenine dinucleotide phosphate - reduced → CO2 + Coenzyme A + H2O + 2 Nicotinamide adenine dinucleotide phosphate + Octadecanoate (n-C18:0) in the cytosol. Fatty acid synthase  n C180 (EC 2.3.1.85), encoded by k79_115_44. MetaNetX MNXR99402.
- 4 H+ + Hexadecanoate (n-C16:0) + Malonyl CoA + 3 Nicotinamide adenine dinucleotide phosphate - reduced + O2 → CO2 + Coenzyme A + 3 H2O + 3 Nicotinamide adenine dinucleotide phosphate + Octadecenoate (n-C18:1) in the cytosol. Fatty acid synthase  n C181, encoded by k79_115_44. MetaNetX MNXR99406.
- 4 H+ + Malonyl CoA + 3 Nicotinamide adenine dinucleotide phosphate - reduced + O2 + Tetradecanoate (n-C14:0) → CO2 + Coenzyme A + 3 H2O + Hexadecenoate (n-C16:1) + 3 Nicotinamide adenine dinucleotide phosphate in the cytosol. Fatty acid synthase  n C161, encoded by k79_115_44. MetaNetX MNXR99400.
- ATP + Coenzyme A + Dodecanoate (n-C12:0) → AMP + Dodecanoyl-CoA (n-C12:0CoA) + Diphosphate in the cytosol. Long-Chain-Fatty-Acid Coenzyme A Ligase, encoded by k79_60_1.

Genes: k79_60_1, k79_115_44, k79_73_223